Pentose and glucuronate interconversions in Lacticaseibacillus rhamnosus
Subsystem of Lactobacillus rhamnosus strain Lrh28 (Tjmoutinho/Lactobacillus), a genome-scale metabolic model of Lacticaseibacillus rhamnosus. It holds 16 reactions and 18 genes.
The model file names no subsystems; reactions are grouped by the subsystem or pathway that their identifiers have in BiGG, VMH, KEGG or MetaCyc, so a group may be only a fragment of its pathway.

1. L-ribulose-5-phosphate 4-epimerase (rxn04082_c), EC 5.1.3.4
   L-ribulose-5-phosphate <-> D-Xylulose5-phosphate  (cytosol)
   Genes: 47715_._158_._peg_._2573

2. ATP:D-xylulose 5-phosphotransferase (rxn01199_c), EC 2.7.1.17
   ATP + D-Lyxulose <-> ADP + H+ + D-Xylulose5-phosphate  (cytosol)
   Genes: 47715_._158_._peg_._2824 or 47715_._158_._peg_._356

3. ATP:D-ribulose 5-phosphotransferase (rxn01114_c), EC 2.7.1.16, 2.7.1.47
   ATP + D-Ribulose <-> ADP + H+ + D-Ribulose5-phosphate  (cytosol)
   Genes: 47715_._158_._peg_._270

4. D-xylose aldose-ketose-isomerase (rxn01044_c), EC 5.3.1.5
   Xylose <-> D-Lyxulose  (cytosol)
   Genes: 47715_._158_._peg_._1343

5. UTP:alpha-D-glucose-1-phosphate uridylyltransferase (rxn00213_c), EC 2.7.7.9
   UTP + Glucose-1-phosphate <-> PPi + UDP-glucose  (cytosol)
   Genes: 47715_._158_._peg_._2438

6. ATP:3-dehydro-L-gulonate 6-phosphotransferase (rxn04930_c), EC 2.7.1.53
   ATP + 3-Dehydro-L-gulonate <-> ADP + H+ + 3-keto-L-gulonate-6-phosphate  (cytosol)
   Genes: 47715_._158_._peg_._305

7. D-Galacturonate aldose-ketose-isomerase (rxn01457_c), EC 5.3.1.12
   D-Galacturonate <-> D-Tagaturonate  (cytosol)
   Genes: 47715_._158_._peg_._1960 or 47715_._158_._peg_._1961

8. ATP:L-xylulose 1-phosphotransferase (rxn01390_c), EC 2.7.1.5
   ATP + L-Lyxulose <-> ADP + H+ + L-Xylulose 1-phosphate  (cytosol)
   Genes: (47715_._158_._peg_._2148 or 47715_._158_._peg_._2153) or 47715_._158_._peg_._305

9. L-xylulose 1-phosphate glycolaldehyde-lyase (glycerone-phosphate-forming) (rxn01308_c), EC 4.1.2.19
   L-Xylulose 1-phosphate <-> Glycerone-phosphate + Glycolaldehyde  (cytosol)
   Genes: 47715_._158_._peg_._920

10. L-ribulose-5-phosphate 3-epimerase (rxn02321_c), EC 5.-.-.-, 5.1.3.1, 5.1.3.22
   L-ribulose-5-phosphate <-> L-Xylulose 5-phosphate  (cytosol)
   Genes: 47715_._158_._peg_._157 or 47715_._158_._peg_._563

11. ATP:L-xylulose 5-phosphotransferase (rxn01389_c), EC 2.7.1.53
   ATP + L-Lyxulose <-> ADP + H+ + L-Xylulose 5-phosphate  (cytosol)
   Genes: 47715_._158_._peg_._305

12. D-Mannonate:NAD+ 5-oxidoreductase (rxn01775_c), EC 1.1.1.57
   NAD + D-Mannonate <-> NADH + H+ + D-Fructuronate  (cytosol)
   Genes: 47715_._158_._peg_._1958

13. D-glucuronate aldose-ketose-isomerase (rxn01080_c), EC 5.3.1.12
   Glucuronate <-> D-Fructuronate  (cytosol)
   Genes: 47715_._158_._peg_._1960 or 47715_._158_._peg_._1961

14. L-Arabitol:NADP+ 1-oxidoreductase (rxn01291_c), EC 1.1.1.21
   NADP + L-Lyxitol <-> NADPH + H+ + L-Arabinose  (cytosol)
   Genes: 47715_._158_._peg_._975

15. L-Arabinose aldose-ketose-isomerase (rxn01292_c), EC 5.3.1.4
   L-Arabinose <-> L-Ribulose  (cytosol)
   Genes: 47715_._158_._peg_._227

16. D-mannonate hydro-lyase (rxn03885_c), EC 4.2.1.8
   D-Mannonate -> H2O + 2-keto-3-deoxygluconate  (cytosol)
   Genes: 47715_._158_._peg_._1959